Pathway: Metabolic pathways - Limosilactobacillus panis (part 4 of 4)
KEGG pathway lpas01100
Organism: Limosilactobacillus panis (Prokaryotes > Bacteria > Bacilli > Limosilactobacillus)
The steps and any description are KEGG's general ones. This genome's genes are matched to them by orthology.

[Further reactions]
* Undecaprenyl-diphospho-N-acetylmuramoyl-L-alanyl-D-glutamyl-meso-2,6-diaminopimeloyl-D-alanyl-D-alanine <=> Undecaprenyl-diphospho-N-acetylmuramoyl-(N-acetylglucosamine)-L-alanyl-D-glutamyl-meso-2,6-diaminopimeloyl-D-alanyl-D-alanine. Undecaprenyl-diphospho-N-acetylmuramoyl-L-alanyl-D-glutamyl-meso-2,6-diaminopimeloyl-D-alanyl-D-alanine + UDP-N-acetyl-alpha-D-glucosamine <=> Undecaprenyl-diphospho-N-acetylmuramoyl-(N-acetylglucosamine)-L-alanyl-D-glutamyl-meso-2,6-diaminopimeloyl-D-alanyl-D-alanine + UDP (R05032, EC 2.4.1.227). Catalysed by UDP-N-acetylglucosamine--N-acetylmuramyl-(pentapeptide) pyrophosphoryl-undecaprenol N-acetylglucosamine transferase: murG (KZE55_04030).
* Sucrose <=> D-Glucose + D-Fructose. Sucrose + H2O <=> D-Fructose + D-Glucose (R00801, EC 3.2.1.10, 3.2.1.20, 3.2.1.26). Catalysed by oligo-1,6-glucosidase: KZE55_05205; alpha-glucosidase: KZE55_05240; beta-fructofuranosidase: KZE55_08925.
* Sucrose <=> D-Glucose 1-phosphate. Sucrose + Orthophosphate <=> D-Fructose + D-Glucose 1-phosphate (R00803, EC 2.4.1.7). Catalysed by sucrose phosphorylase: gtfA (KZE55_08235).
* Cellobiose <=> D-Glucose. Cellobiose + H2O <=> 2 D-Glucose (R00306, EC 3.2.1.21). Catalysed by beta-glucosidase: KZE55_03220.
* Cellodextrin <=> Cellobiose. Cellodextrin + (n-2) H2O <=> (n-2) D-Glucose + Cellobiose (R02887, EC 3.2.1.21). Catalysed by beta-glucosidase: KZE55_03220.
* beta-D-Glucoside <=> D-Glucose. beta-D-Glucoside + H2O <=> D-Glucose + ROH (R03527, EC 3.2.1.21). Catalysed by beta-glucosidase: KZE55_03220.
* Toluate <=> cis-1,2-Dihydroxy-4-methylcyclohexa-3,5-diene-1-carboxylate. Toluate + Oxygen + NADPH + H+ <=> cis-1,2-Dihydroxy-4-methylcyclohexa-3,5-diene-1-carboxylate + NADP+ (R05291, EC 1.14.12.-). Catalysed by benzoate/toluate 1,2-dioxygenase reductase component: KZE55_09900.
* Nicotinate D-ribonucleotide <=> Nicotinate. Nicotinate D-ribonucleotide + Diphosphate + ADP + Orthophosphate <=> Nicotinate + 5-Phospho-alpha-D-ribose 1-diphosphate + ATP + H2O + H+ (R01724, EC 6.3.4.21). Catalysed by nicotinate phosphoribosyltransferase: KZE55_01170, KZE55_02245.
* Nicotinate D-ribonucleoside <=> Nicotinate. Nicotinate D-ribonucleoside + Orthophosphate <=> Nicotinate + alpha-D-Ribose 1-phosphate + H+ (R02295, EC 2.4.2.1). Catalysed by purine-nucleoside phosphorylase: deoD.
* NAD+ <=> NADP+. ATP + NAD+ <=> ADP + NADP+ (R00104, EC 2.7.1.23). Catalysed by NAD+ kinase: KZE55_03950.
* NAD+ <=> Nicotinamide. NAD+ + Histone N6-acetyl-L-lysine + H2O <=> Nicotinamide + Histone-L-lysine + O-Acetyl-ADP-ribose + H+ (R10633, EC 2.3.1.286). Catalysed by NAD-dependent protein deacetylase/lipoamidase: KZE55_01760.
* NAD+ <=> Nicotinamide. NAD+ + Protein N6-acetyl-L-lysine + H2O <=> Nicotinamide + Protein lysine + O-Acetyl-ADP-ribose + H+ (R10634, EC 2.3.1.286). Catalysed by NAD-dependent protein deacetylase/lipoamidase: KZE55_01760.
* NAD+ <=> NADP+. NADPH + NAD+ + H+ <=> NADP+ + NADH + H+ (R13176, EC 7.1.1.1). Catalysed by proton-translocating NAD(P)+ transhydrogenase subunit alpha: KZE55_03480, KZE55_03485; proton-translocating NAD(P)+ transhydrogenase subunit beta: KZE55_03490.
* dGDP <=> dGTP. dGTP + Pyruvate <=> dGDP + Phosphoenolpyruvate (R01858, EC 2.7.1.40). Catalysed by pyruvate kinase: pyk.
* dGDP <=> dGMP. ATP + dGMP <=> ADP + dGDP (R02090, EC 2.7.4.8). Catalysed by guanylate kinase: gmk, KZE55_08660.
* dCDP <=> dCMP. ATP + dCMP <=> ADP + dCDP (R01665, EC 2.7.4.25). Catalysed by CMP/dCMP kinase: cmk.
* L-Alanine <=> D-Alanine (R00401, EC 5.1.1.1). Catalysed by alanine racemase: alr (KZE55_02000).
* (1R,6S)-1,6-Dihydroxycyclohexa-2,4-diene-1-carboxylate <=> Benzoate. Benzoate + NADPH + H+ + Oxygen <=> (1R,6S)-1,6-Dihydroxycyclohexa-2,4-diene-1-carboxylate + NADP+ (R05622, EC 1.14.12.10). Catalysed by benzoate/toluate 1,2-dioxygenase reductase component: KZE55_09900.
* Pyridoxamine phosphate <=> Pyridoxamine. ATP + Pyridoxamine <=> ADP + Pyridoxamine phosphate (R02493, EC 2.7.1.35). Catalysed by pyridoxine kinase: KZE55_03105.
* D-Gluconic acid <=> 6-Phospho-D-gluconate. ATP + D-Gluconic acid <=> ADP + 6-Phospho-D-gluconate (R01737, EC 2.7.1.12). Catalysed by gluconokinase: KZE55_07870.
* O-Phospho-L-serine <=> L-Cysteine. O-Phospho-L-serine + Hydrogen sulfide <=> L-Cysteine + Orthophosphate (R07274, EC 2.5.1.47). Catalysed by cysteine synthase: cysK.
* Thymidine <=> dTMP. ATP + Thymidine <=> ADP + dTMP (R01567, EC 2.7.1.21). Catalysed by thymidine kinase: KZE55_03310, KZE55_09225.
* Biotin <=> Biotinyl-5'-AMP. ATP + Biotin <=> Diphosphate + Biotinyl-5'-AMP (R01074, EC 6.3.4.15). Catalysed by BirA family transcriptional regulator, biotin operon repressor / biotin---[acetyl-CoA-carboxylase] ligase: KZE55_05475.
* Biotinyl-5'-AMP <=> Holo-[carboxylase]. Biotinyl-5'-AMP + Apo-[carboxylase] <=> AMP + Holo-[carboxylase] (R05145, EC 6.3.4.15). Catalysed by BirA family transcriptional regulator, biotin operon repressor / biotin---[acetyl-CoA-carboxylase] ligase: KZE55_05475.
* Maltose <=> D-Glucose. Maltose + H2O <=> 2 D-Glucose (R00028, EC 3.2.1.20). Catalysed by alpha-glucosidase: KZE55_05240.
* Maltose <=> D-Glucose. Maltose + Orthophosphate <=> D-Glucose + beta-D-Glucose 1-phosphate (R01555, EC 2.4.1.8). Catalysed by maltose phosphorylase: KZE55_00630.
* Tetrahydrobiopterin <=> 7,8-Dihydrobiopterin. Tetrahydrobiopterin + NADP+ <=> 7,8-Dihydrobiopterin + NADPH + H+ (R11765, EC 1.5.1.3). Catalysed by dihydrofolate reductase: KZE55_05105.
* Naringenin <=> Naringenin 7-O-beta-D-glucoside. Naringenin 7-O-beta-D-glucoside + H2O <=> Naringenin + beta-D-Glucose (R13081, EC 3.2.1.21). Catalysed by beta-glucosidase: KZE55_03220.
* (S)-4-Hydroxymandelonitrile <=> Dhurrin. Dhurrin + H2O <=> (S)-4-Hydroxymandelonitrile + beta-D-Glucose (R10035, EC 3.2.1.21). Catalysed by beta-glucosidase: KZE55_03220.
* 2-Hydroxyhepta-2,4-dienedioate <=> 2,4-Dihydroxyhept-2-enedioate. 2-Hydroxyhepta-2,4-dienedioate + H2O <=> 2,4-Dihydroxyhept-2-enedioate (R06897, EC 4.2.1.-). Catalysed by 2-oxo-hept-3-ene-1,7-dioate hydratase: KZE55_05470.
* 2-Oxohept-3-enedioate <=> 2,4-Dihydroxyhept-2-enedioate. 2-Oxohept-3-enedioate + H2O <=> 2,4-Dihydroxyhept-2-enedioate (R04132, EC 4.2.1.-). Catalysed by 2-oxo-hept-3-ene-1,7-dioate hydratase: KZE55_05470.
* Propanoate <=> Propanoyl phosphate. ATP + Propanoate <=> ADP + Propanoyl phosphate (R01353, EC 2.7.2.1). Catalysed by acetate kinase: KZE55_03775.
* myo-Inositol 4-phosphate <=> myo-Inositol. myo-Inositol 4-phosphate + H2O <=> myo-Inositol + Orthophosphate (R01186, EC 3.1.3.25). Catalysed by myo-inositol-1(or 4)-monophosphatase: KZE55_04225.
* 3,4-Dihydroxymandelaldehyde <=> 3,4-Dihydroxyphenylethyleneglycol. 3,4-Dihydroxyphenylethyleneglycol + NAD+ <=> 3,4-Dihydroxymandelaldehyde + NADH + H+ (R04880, EC 1.1.1.1). Catalysed by acetaldehyde dehydrogenase / alcohol dehydrogenase: adhE; alcohol dehydrogenase, propanol-preferring: adhP, KZE55_08185.
* 3'-Phosphoadenylyl sulfate <=> Adenylyl sulfate. 3'-Phosphoadenylyl sulfate + H2O <=> Adenylyl sulfate + Orthophosphate (R00508, EC 3.1.3.7). Catalysed by bifunctional oligoribonuclease and PAP phosphatase NrnA: KZE55_03640.
* Galactitol <=> Galactitol 1-phosphate. Galactitol + Protein N(pi)-phospho-L-histidine <=> Galactitol 1-phosphate + Protein histidine (R05570, EC 2.7.1.200). Catalysed by galactitol PTS system EIIC component: KZE55_05595.
* UDP-L-arabinose <=> UDP-L-arabinofuranose (R09009, EC 5.4.99.9). Catalysed by UDP-galactopyranose mutase: glf.
* Lactose <=> alpha-D-Glucose + D-Galactose. Lactose + H2O <=> alpha-D-Glucose + D-Galactose (R01678, EC 3.2.1.23). Catalysed by beta-galactosidase: KZE55_02290.
* Raffinose <=> Sucrose. Raffinose + H2O <=> D-Galactose + Sucrose (R01103, EC 3.2.1.22). Catalysed by alpha-galactosidase: KZE55_01715, KZE55_09600.
* Raffinose <=> Melibiose. Raffinose + H2O <=> Melibiose + D-Fructose (R02410, EC 3.2.1.26). Catalysed by beta-fructofuranosidase: KZE55_08925.
* Melibiose <=> D-Glucose. Melibiose + H2O <=> D-Galactose + D-Glucose (R01101, EC 3.2.1.22). Catalysed by alpha-galactosidase: KZE55_01715, KZE55_09600.
* Stachyose <=> D-Gal alpha 1->6D-Gal alpha 1->6D-Glucose. Stachyose + H2O <=> D-Gal alpha 1->6D-Gal alpha 1->6D-Glucose + D-Fructose (R03635, EC 3.2.1.26). Catalysed by beta-fructofuranosidase: KZE55_08925.
* D-Gal alpha 1->6D-Gal alpha 1->6D-Glucose <=> D-Galactose. D-Gal alpha 1->6D-Gal alpha 1->6D-Glucose + H2O <=> D-Galactose + Melibiose (R05549, EC 3.2.1.22). Catalysed by alpha-galactosidase: KZE55_01715, KZE55_09600.
* Raffinose <=> Stachyose. Stachyose + H2O <=> Raffinose + D-Galactose (R03634, EC 3.2.1.22). Catalysed by alpha-galactosidase: KZE55_01715, KZE55_09600.
* sn-Glycerol 3-phosphate <=> Glycerone phosphate. sn-Glycerol 3-phosphate + NAD+ <=> Glycerone phosphate + NADH + H+ (R00842, EC 1.1.1.94). Catalysed by glycerol-3-phosphate dehydrogenase (NAD(P)+): KZE55_02740.
* sn-Glycerol 3-phosphate <=> Glycerone phosphate. sn-Glycerol 3-phosphate + NADP+ <=> Glycerone phosphate + NADPH + H+ (R00844, EC 1.1.1.94). Catalysed by glycerol-3-phosphate dehydrogenase (NAD(P)+): KZE55_02740.
* sn-Glycerol 3-phosphate <=> Glycerol. ATP + Glycerol <=> ADP + sn-Glycerol 3-phosphate (R00847, EC 2.7.1.30). Catalysed by glycerol kinase: glpK (KZE55_06220).
* sn-Glycerol 3-phosphate <=> 1-Acyl-sn-glycerol 3-phosphate. Acyl phosphate + sn-Glycerol 3-phosphate <=> 1-Acyl-sn-glycerol 3-phosphate + Orthophosphate (R12241, EC 2.3.1.275). Catalysed by acyl phosphate:glycerol-3-phosphate acyltransferase: plsY (KZE55_05160).
* 1,2-Diacyl-sn-glycerol <=> Phosphatidate. ATP + 1,2-Diacyl-sn-glycerol <=> ADP + Phosphatidate (R02240, EC 2.7.1.107). Catalysed by diacylglycerol kinase (ATP): KZE55_07525.
* Diglucosyldiacylglycerol <=> Glycerophosphoglycoglycerolipid. Phosphatidylglycerol + Diglucosyldiacylglycerol <=> 1,2-Diacyl-sn-glycerol + Glycerophosphoglycoglycerolipid (R05081, EC 2.7.8.20). Catalysed by lipoteichoic acid synthase: KZE55_08580, KZE55_08835.
* 1,2-Diacyl-sn-glycerol <=> 1,2-Diacyl-3-alpha-D-glucosyl-sn-glycerol. UDP-glucose + 1,2-Diacyl-sn-glycerol <=> UDP + 1,2-Diacyl-3-alpha-D-glucosyl-sn-glycerol (R10850, EC 2.4.1.337). Catalysed by 1,2-diacylglycerol 3-alpha-glucosyltransferase: KZE55_07200.
* alpha-Kojibiosyldiacylglycerol <=> Glycerophosphoglycoglycerolipid. Phosphatidylglycerol + alpha-Kojibiosyldiacylglycerol <=> 1,2-Diacyl-sn-glycerol + Glycerophosphoglycoglycerolipid (R10849, EC 2.7.8.20). Catalysed by lipoteichoic acid synthase: KZE55_08580, KZE55_08835.
* Taurocholate <=> Cholic acid. Taurocholate + H2O <=> Cholic acid + Taurine (R02797, EC 3.5.1.24). Catalysed by choloylglycine hydrolase: bsh (KZE55_04905).
* Glycocholate <=> Cholic acid. Glycocholate + H2O <=> Cholic acid + Glycine (R05835, EC 3.5.1.24). Catalysed by choloylglycine hydrolase: bsh.
* Lactosylceramide <=> Globotriaosylceramide. H2O + Globotriaosylceramide <=> D-Galactose + Lactosylceramide (R05961, EC 3.2.1.22). Catalysed by alpha-galactosidase: KZE55_01715, KZE55_09600.
* CDP-diacylglycerol <=> Phosphatidylglycerophosphate. CDP-diacylglycerol + sn-Glycerol 3-phosphate <=> CMP + Phosphatidylglycerophosphate (R01801, EC 2.7.8.5). Catalysed by CDP-diacylglycerol---glycerol-3-phosphate 3-phosphatidyltransferase: pgsA (KZE55_03585).
* Cardiolipin <=> Phosphatidylglycerol. 2 Phosphatidylglycerol <=> Cardiolipin + Glycerol (R07390, EC 2.7.8.-). Catalysed by cardiolipin synthase A/B: cls (KZE55_00600), cls (KZE55_09320).
* D-Glucose 6-phosphate <=> D-Glucose. ATP + D-Glucose <=> ADP + D-Glucose 6-phosphate (R00299, EC 2.7.1.2). Catalysed by glucokinase: KZE55_06605.
* D-Glucose 6-phosphate <=> D-Fructose 6-phosphate (R00771, EC 5.3.1.9). Catalysed by glucose-6-phosphate isomerase: KZE55_03135, KZE55_09210, KZE55_09335.
* Lactosylceramide <=> Glucosylceramide. Lactosylceramide + H2O <=> Glucosylceramide + D-Galactose (R03355, EC 3.2.1.23). Catalysed by beta-galactosidase: KZE55_02290.
* Cys-Gly <=> Glycine + L-Cysteine. Cys-Gly + H2O <=> L-Cysteine + Glycine (R00899, EC 3.4.11.2). Catalysed by aminopeptidase N: KZE55_09745.
* R-S-Cysteinylglycine <=> S-Substituted L-cysteine. R-S-Cysteinylglycine + H2O <=> S-Substituted L-cysteine + Glycine (R04951, EC 3.4.11.2). Catalysed by aminopeptidase N: KZE55_09745.
* Glutathione disulfide <=> Glutathione. 2 Glutathione + NADP+ <=> Glutathione disulfide + NADPH + H+ (R00115, EC 1.8.1.7). Catalysed by glutathione reductase (NADPH): KZE55_07850, KZE55_09930.
* Peptide <=> L-Proline. Peptide + H2O <=> L-Proline + Peptide (R00135, EC 3.4.11.5). Catalysed by proline iminopeptidase: KZE55_07965, KZE55_08705.
* L-Asparagine <=> L-Aspartate. ATP + L-Aspartate + Ammonia <=> AMP + Diphosphate + L-Asparagine (R00483, EC 6.3.1.1). Catalysed by aspartate--ammonia ligase: asnA (KZE55_09785).
* L-Asparagine <=> L-Aspartate. L-Asparagine + H2O <=> L-Aspartate + Ammonia (R00485, EC 3.5.1.1). Catalysed by L-asparaginase: KZE55_09810.
* L-Asparagine <=> L-Aspartate. ATP + L-Aspartate + L-Glutamine + H2O <=> AMP + Diphosphate + L-Asparagine + L-Glutamate (R00578, EC 6.3.5.4). Catalysed by asparagine synthase (glutamine-hydrolysing): asnB (KZE55_09840).
* ITP <=> IMP. ITP + H2O <=> IMP + Diphosphate (R00720, EC 3.6.1.66). Catalysed by XTP/dITP diphosphohydrolase: KZE55_03695.
* ITP <=> IDP. ATP + IDP <=> ADP + ITP (R00722, EC 2.7.4.6). Catalysed by nucleoside-diphosphate kinase: ndk.
* Ethanol <=> Acetaldehyde. Ethanol + NAD+ <=> Acetaldehyde + NADH + H+ (R00754, EC 1.1.1.1). Catalysed by acetaldehyde dehydrogenase / alcohol dehydrogenase: adhE; alcohol dehydrogenase, propanol-preferring: adhP, KZE55_08185.
* P1,P4-Bis(5'-uridyl) tetraphosphate <=> UTP. P1,P4-Bis(5'-uridyl) tetraphosphate + H2O <=> UTP + UMP (R00969, EC 3.6.1.17). Catalysed by bis(5'-nucleosidyl)-tetraphosphatase: KZE55_08665.
* D-Ribose <=> D-Ribose 5-phosphate. ATP + D-Ribose <=> ADP + D-Ribose 5-phosphate (R01051, EC 2.7.1.15). Catalysed by ribokinase: rbsK (KZE55_02930).
* ADP-ribose <=> D-Ribose 5-phosphate. ADP-ribose + H2O <=> AMP + D-Ribose 5-phosphate (R01054, EC 3.6.1.13, 3.6.1.-). Catalysed by ADP-ribose diphosphatase: KZE55_04080.
* Butanal <=> Butanoyl-CoA. Butanal + CoA + NAD+ <=> Butanoyl-CoA + NADH + H+ (R01172, EC 1.2.1.10). Catalysed by acetaldehyde dehydrogenase / alcohol dehydrogenase: adhE.
* P1,P4-Bis(5'-guanosyl) tetraphosphate <=> GTP. P1,P4-Bis(5'-guanosyl) tetraphosphate + H2O <=> GTP + GMP (R01232, EC 3.6.1.17). Catalysed by bis(5'-nucleosidyl)-tetraphosphatase: KZE55_08665.
* O-Acetyl-L-homoserine <=> L-Homocysteine. O-Acetyl-L-homoserine + Hydrogen sulfide <=> L-Homocysteine + Acetate (R01287, EC 2.5.1.49). Catalysed by O-acetylhomoserine (thiol)-lyase: KZE55_01010.
* 2-Oxosuccinamate <=> Oxaloacetate. 2-Oxosuccinamate + H2O <=> Oxaloacetate + Ammonia (R00348, EC 3.5.1.3). Catalysed by omega-amidase: KZE55_02650.
* Acyl-[acyl-carrier protein] <=> trans-2,3-Dehydroacyl-[acyl-carrier protein]. Acyl-[acyl-carrier protein] + NADP+ <=> trans-2,3-Dehydroacyl-[acyl-carrier protein] + NADPH + H+ (R01404, EC 1.3.1.10). Catalysed by enoyl-[acyl-carrier protein] reductase I: fabI.
* D-Xylose <=> D-Xylulose (R01432, EC 5.3.1.5). Catalysed by xylose isomerase: xylA.
* Cob(I)alamin <=> Cobamide coenzyme. ATP + Cob(I)alamin <=> Triphosphate + Cobamide coenzyme (R01492, EC 2.5.1.17). Catalysed by cob(I)alamin adenosyltransferase: KZE55_00315.
* O-Acetyl-L-homoserine <=> L-Homoserine. Acetyl-CoA + L-Homoserine <=> CoA + O-Acetyl-L-homoserine (R01776, EC 2.3.1.31). Catalysed by homoserine O-succinyltransferase/O-acetyltransferase: KZE55_01015.
* O-Acetyl-L-homoserine <=> L-Homocysteine. O-Acetyl-L-homoserine + Thiosulfate + Thioredoxin + H+ <=> L-Homocysteine + Sulfite + Thioredoxin disulfide + Acetate (R02026). Catalysed by O-acetylhomoserine (thiol)-lyase: KZE55_01010.
* (S)-Lactaldehyde <=> (S)-Lactate. (S)-Lactaldehyde + NAD+ + H2O <=> (S)-Lactate + NADH + H+ (R01446, EC 1.2.1.22). Catalysed by lactaldehyde dehydrogenase / glycolaldehyde dehydrogenase: aldA.
* Nicotinamide-beta-riboside <=> Nicotinamide. Nicotinamide-beta-riboside + Orthophosphate <=> Nicotinamide + alpha-D-Ribose 1-phosphate (R02294, EC 2.4.2.1). Catalysed by purine-nucleoside phosphorylase: deoD.
* Nicotinamide D-ribonucleotide <=> NAD+. ATP + Nicotinamide D-ribonucleotide <=> Diphosphate + NAD+ (R00137, EC 2.7.7.18). Catalysed by nicotinate-nucleotide adenylyltransferase: KZE55_06750.
* Propane-1,2-diol <=> Propanal. Propane-1,2-diol <=> Propanal + H2O (R02376, EC 4.2.1.28). Catalysed by propanediol dehydratase large subunit: KZE55_00495; propanediol dehydratase medium subunit: KZE55_00500; propanediol dehydratase small subunit: KZE55_00505.
* Propane-1-ol <=> Propanal. Propane-1-ol + NAD+ <=> Propanal + NADH + H+ (R02377, EC 1.1.1.202). Catalysed by 1,3-propanediol dehydrogenase: KZE55_00185, KZE55_09950; 1-propanol dehydrogenase: KZE55_00550.
* Deoxyuridine <=> dUMP. ATP + Deoxyuridine <=> ADP + dUMP (R02099, EC 2.7.1.21). Catalysed by thymidine kinase: KZE55_03310, KZE55_09225.
* Deoxyuridine <=> Uracil. Deoxyuridine + Orthophosphate <=> Uracil + 2-Deoxy-D-ribose 1-phosphate (R02484, EC 2.4.2.1). Catalysed by purine-nucleoside phosphorylase: deoD.
* (R)-S-Lactoylglutathione <=> Methylglyoxal. (R)-S-Lactoylglutathione <=> Glutathione + Methylglyoxal (R02530, EC 4.4.1.5). Catalysed by lactoylglutathione lyase: KZE55_09200.
* beta-D-Fructose 6-phosphate <=> alpha-D-Glucose 6-phosphate. alpha-D-Glucose 6-phosphate <=> beta-D-Fructose 6-phosphate (R02740, EC 5.3.1.9). Catalysed by glucose-6-phosphate isomerase: KZE55_03135, KZE55_09210, KZE55_09335.
* 2-Deoxy-D-ribose 1-phosphate <=> 2-Deoxy-D-ribose 5-phosphate (R02749, EC 5.4.2.7). Catalysed by phosphopentomutase: KZE55_00825, KZE55_01530.
* 2-Deoxy-D-ribose 5-phosphate <=> D-Glyceraldehyde 3-phosphate. 2-Deoxy-D-ribose 5-phosphate <=> D-Glyceraldehyde 3-phosphate + Acetaldehyde (R01066, EC 4.1.2.4). Catalysed by deoxyribose-phosphate aldolase: deoC (KZE55_00820).
* 2-Deoxy-D-ribose 5-phosphate <=> Deoxyribose. 2-Deoxy-D-ribose 5-phosphate + ADP <=> Deoxyribose + ATP (R02750, EC 2.7.1.15). Catalysed by ribokinase: rbsK.
* 3-Oxoacyl-[acyl-carrier protein] <=> (3R)-3-Hydroxyacyl-[acyl-carrier protein]. (3R)-3-Hydroxyacyl-[acyl-carrier protein] + NADP+ <=> 3-Oxoacyl-[acyl-carrier protein] + NADPH + H+ (R02767, EC 1.1.1.100). Catalysed by 3-oxoacyl-[acyl-carrier protein] reductase: fabG.
* (3R)-3-Hydroxyacyl-[acyl-carrier protein] <=> trans-2,3-Dehydroacyl-[acyl-carrier protein]. (3R)-3-Hydroxyacyl-[acyl-carrier protein] <=> trans-2,3-Dehydroacyl-[acyl-carrier protein] + H2O (R10208, EC 4.2.1.59). Catalysed by 3-hydroxyacyl-[acyl-carrier-protein] dehydratase: fabZ.
* UDP-N-acetylmuramoyl-L-alanine <=> UDP-N-acetylmuramoyl-L-alanyl-D-glutamate. ATP + UDP-N-acetylmuramoyl-L-alanine + D-Glutamate <=> ADP + Orthophosphate + UDP-N-acetylmuramoyl-L-alanyl-D-glutamate (R02783, EC 6.3.2.9). Catalysed by UDP-N-acetylmuramoylalanine--D-glutamate ligase: murD (KZE55_04025).
* UDP-N-acetylmuramoyl-L-alanyl-gamma-D-glutamyl-L-lysine <=> UDPMurNAc(oyl-L-Ala-D-gamma-Glu-L-Lys-D-Ala-D-Ala). ATP + UDP-N-acetylmuramoyl-L-alanyl-gamma-D-glutamyl-L-lysine + D-Alanyl-D-alanine <=> ADP + Orthophosphate + UDPMurNAc(oyl-L-Ala-D-gamma-Glu-L-Lys-D-Ala-D-Ala) (R04573, EC 6.3.2.10). Catalysed by UDP-N-acetylmuramoyl-tripeptide--D-alanyl-D-alanine ligase: KZE55_01965.
* UDPMurNAc(oyl-L-Ala-D-gamma-Glu-L-Lys-D-Ala-D-Ala) <=> MurAc(oyl-L-Ala-D-gamma-Glu-L-Lys-D-Ala-D-Ala)-diphospho-undecaprenol. UDPMurNAc(oyl-L-Ala-D-gamma-Glu-L-Lys-D-Ala-D-Ala) + di-trans,poly-cis-Undecaprenyl phosphate <=> UMP + MurAc(oyl-L-Ala-D-gamma-Glu-L-Lys-D-Ala-D-Ala)-diphospho-undecaprenol (R05629, EC 2.7.8.13). Catalysed by phospho-N-acetylmuramoyl-pentapeptide-transferase: mraY.
* MurAc(oyl-L-Ala-D-gamma-Glu-L-Lys-D-Ala-D-Ala)-diphospho-undecaprenol <=> Undecaprenyl-diphospho-N-acetylmuramoyl-(N-acetylglucosamine)-L-alanyl-gamma-D-glutamyl-L-lysyl-D-alanyl-D-alanine. MurAc(oyl-L-Ala-D-gamma-Glu-L-Lys-D-Ala-D-Ala)-diphospho-undecaprenol + UDP-N-acetyl-alpha-D-glucosamine <=> Undecaprenyl-diphospho-N-acetylmuramoyl-(N-acetylglucosamine)-L-alanyl-gamma-D-glutamyl-L-lysyl-D-alanyl-D-alanine + UDP (R05662, EC 2.4.1.227). Catalysed by UDP-N-acetylglucosamine--N-acetylmuramyl-(pentapeptide) pyrophosphoryl-undecaprenol N-acetylglucosamine transferase: murG.
* Undecaprenyl-diphospho-N-acetylmuramoyl-(N-acetylglucosamine)-L-alanyl-gamma-D-glutamyl-L-lysyl-D-alanyl-D-alanine <=> Undecaprenyl-diphospho-N-acetylmuramoyl-(N-acetylglucosamine)-L-alanyl-D-isoglutaminyl-L-lysyl-D-alanyl-D-alanine. ATP + Undecaprenyl-diphospho-N-acetylmuramoyl-(N-acetylglucosamine)-L-alanyl-gamma-D-glutamyl-L-lysyl-D-alanyl-D-alanine + Ammonia <=> ADP + Orthophosphate + Undecaprenyl-diphospho-N-acetylmuramoyl-(N-acetylglucosamine)-L-alanyl-D-isoglutaminyl-L-lysyl-D-alanyl-D-alanine (R05030, EC 6.3.5.13). Catalysed by lipid II isoglutaminyl synthase (glutamine-hydrolysing): KZE55_03300, KZE55_05520; lipid II isoglutaminyl synthase (glutamine-hydrolysing): KZE55_03305, KZE55_05525.
* P1,P4-Bis(5'-xanthosyl) tetraphosphate <=> XTP. P1,P4-Bis(5'-xanthosyl) tetraphosphate + H2O <=> XTP + Xanthosine 5'-phosphate (R02805, EC 3.6.1.17). Catalysed by bis(5'-nucleosidyl)-tetraphosphatase: KZE55_08665.
* XTP <=> Xanthosine 5'-phosphate. XTP + H2O <=> Xanthosine 5'-phosphate + Diphosphate (R02720, EC 3.6.1.66). Catalysed by XTP/dITP diphosphohydrolase: KZE55_03695.
* Pantetheine <=> Pantetheine 4'-phosphate. ATP + Pantetheine <=> ADP + Pantetheine 4'-phosphate (R02971, EC 2.7.1.33). Catalysed by type I pantothenate kinase: coaA.
* 3-Mercaptolactate <=> Mercaptopyruvate. 3-Mercaptolactate + NAD+ <=> Mercaptopyruvate + NADH + H+ (R03104, EC 1.1.1.27). Catalysed by L-lactate dehydrogenase: KZE55_00905, KZE55_01615, KZE55_04840, KZE55_05465, KZE55_07475, KZE55_08155.
* UDP-N-acetylmuramoyl-L-alanine <=> UDP-N-acetylmuramate. ATP + UDP-N-acetylmuramate + L-Alanine <=> ADP + Orthophosphate + UDP-N-acetylmuramoyl-L-alanine (R03193, EC 6.3.2.8). Catalysed by UDP-N-acetylmuramate--alanine ligase: murC (KZE55_06825).
* 2-Carboxy-2,5-dihydro-5-oxofuran-2-acetate <=> 2-Oxo-2,3-dihydrofuran-5-acetate. 2-Carboxy-2,5-dihydro-5-oxofuran-2-acetate <=> 2-Oxo-2,3-dihydrofuran-5-acetate + CO2 (R03470, EC 4.1.1.44). Catalysed by 4-carboxymuconolactone decarboxylase: KZE55_05725.
* Carbamate <=> Carbamoyl phosphate. ATP + Carbamate <=> ADP + Carbamoyl phosphate (R01395, EC 6.3.5.5). Catalysed by carbamoyl-phosphate synthase large subunit: KZE55_05805, carB; carbamoyl-phosphate synthase small subunit: KZE55_05810, carA.
* L-Selenocysteine <=> L-Alanine + Hydrogen selenide. L-Selenocysteine + Reduced acceptor <=> Hydrogen selenide + L-Alanine + Acceptor (R03599, EC 4.4.1.16). Catalysed by cysteine desulfurase / selenocysteine lyase: KZE55_01800.
* Glutaminyl-tRNA <=> L-Glutamyl-tRNA(Gln). Glutaminyl-tRNA + L-Glutamate + Orthophosphate + ADP <=> L-Glutamyl-tRNA(Gln) + L-Glutamine + ATP + H2O (R03905, EC 6.3.5.7). Catalysed by aspartyl-tRNA(Asn)/glutamyl-tRNA(Gln) amidotransferase subunit A: gatA (KZE55_07535); aspartyl-tRNA(Asn)/glutamyl-tRNA(Gln) amidotransferase subunit B: gatB (KZE55_07530); aspartyl-tRNA(Asn)/glutamyl-tRNA(Gln) amidotransferase subunit C: gatC (KZE55_07540).
* L-Glutamyl-tRNA(Gln) <=> L-Glutamate. ATP + L-Glutamate + tRNA(Gln) <=> AMP + Diphosphate + L-Glutamyl-tRNA(Gln) (R03651, EC 6.1.1.24). Catalysed by nondiscriminating glutamyl-tRNA synthetase: gltX.
* alpha-D-Galactosyl-(1->4)-beta-D-galactosyl-(1->4)-beta-D-glucosyl-(1<->1)-ceramide <=> Lactosylceramide. alpha-D-Galactosyl-(1->4)-beta-D-galactosyl-(1->4)-beta-D-glucosyl-(1<->1)-ceramide + H2O <=> D-Galactose + Lactosylceramide (R03618, EC 3.2.1.22). Catalysed by alpha-galactosidase: KZE55_01715, KZE55_09600.
* 4-Hydroxyphenylethanol <=> 4-Hydroxyphenylacetaldehyde. 4-Hydroxyphenylethanol + NAD+ <=> 4-Hydroxyphenylacetaldehyde + NADH + H+ (R04304, EC 1.1.1.90). Catalysed by aryl-alcohol dehydrogenase: KZE55_00085.
* L-Selenomethionine <=> Selenomethionyl-tRNA(Met). ATP + L-Selenomethionine + tRNA(Met) <=> AMP + Diphosphate + Selenomethionyl-tRNA(Met) (R04773, EC 6.1.1.10). Catalysed by methionyl-tRNA synthetase: metG (KZE55_01830).
* trans-3-Chloroallyl aldehyde <=> trans-3-Chloro-2-propene-1-ol. trans-3-Chloro-2-propene-1-ol + NAD+ <=> trans-3-Chloroallyl aldehyde + NADH + H+ (R05233, EC 1.1.1.1). Catalysed by acetaldehyde dehydrogenase / alcohol dehydrogenase: adhE; alcohol dehydrogenase, propanol-preferring: adhP, KZE55_08185.
* cis-3-Chloroallyl aldehyde <=> cis-3-Chloro-2-propene-1-ol. cis-3-Chloro-2-propene-1-ol + NAD+ <=> cis-3-Chloroallyl aldehyde + NADH + H+ (R05234, EC 1.1.1.1). Catalysed by acetaldehyde dehydrogenase / alcohol dehydrogenase: adhE; alcohol dehydrogenase, propanol-preferring: adhP, KZE55_08185.
* Cobalt-precorrin 3 <=> Cobalt-precorrin 4. Cobalt-precorrin 3 + S-Adenosyl-L-methionine <=> Cobalt-precorrin 4 + S-Adenosyl-L-homocysteine (R05809, EC 2.1.1.131). Catalysed by precorrin-3B C17-methyltransferase / cobalt-factor III methyltransferase: cobJ.
* (R)-Lipoate <=> Lipoyl-AMP. ATP + (R)-Lipoate <=> Diphosphate + Lipoyl-AMP (R07770, EC 6.3.1.20). Catalysed by lipoate---protein ligase: KZE55_05360, KZE55_08980.
* 2-Fluorobenzoate <=> 2-Fluorocyclohexadiene-cis,cis-1,2-diol-1-carboxylate. 2-Fluorobenzoate + NADH + H+ + Oxygen <=> 2-Fluorocyclohexadiene-cis,cis-1,2-diol-1-carboxylate + NAD+ (R08100, EC 1.14.12.10). Catalysed by benzoate/toluate 1,2-dioxygenase reductase component: KZE55_09900.
* 3-Fluorobenzoate <=> 5-Fluorocyclohexadiene-cis,cis-1,2-diol-1-carboxylate. 3-Fluorobenzoate + NADH + H+ + Oxygen <=> 5-Fluorocyclohexadiene-cis,cis-1,2-diol-1-carboxylate + NAD+ (R08109, EC 1.14.12.10). Catalysed by benzoate/toluate 1,2-dioxygenase reductase component: KZE55_09900.
* 4-Fluorobenzoate <=> 4-Fluorocyclohexadiene-cis,cis-1,2-diol-1-carboxylate. 4-Fluorobenzoate + NADH + H+ + Oxygen <=> 4-Fluorocyclohexadiene-cis,cis-1,2-diol-1-carboxylate + NAD+ (R08110, EC 1.14.12.10). Catalysed by benzoate/toluate 1,2-dioxygenase reductase component: KZE55_09900.
* Linamarin <=> Acetone cyanohydrin. Linamarin + H2O <=> Acetone cyanohydrin + beta-D-Glucose (R10040, EC 3.2.1.21). Catalysed by beta-glucosidase: KZE55_03220.
* Propan-2-ol <=> Acetone. Acetone + NADPH + H+ <=> Propan-2-ol + NADP+ (R01550, EC 1.1.1.80). Catalysed by isopropanol dehydrogenase (NADP+): KZE55_03290.
* (S)-2-Aminobutanoate <=> gamma-L-Glutamyl-L-2-aminobutyrate. ATP + L-Glutamate + (S)-2-Aminobutanoate <=> ADP + Orthophosphate + gamma-L-Glutamyl-L-2-aminobutyrate (R10993, EC 6.3.2.2). Catalysed by glutamate---cysteine ligase: KZE55_01210, KZE55_07485.
* (R)-Lipoate <=> Enzyme N6-(lipoyl)lysine. ATP + (R)-Lipoate + [Lipoyl-carrier protein]-L-lysine <=> Protein N6-(lipoyl)lysine + AMP + Diphosphate (R11143, EC 6.3.1.20). Catalysed by lipoate---protein ligase: KZE55_05360, KZE55_08980.
* Isomaltose <=> D-Glucose. Isomaltose + H2O <=> alpha-D-Glucose + D-Glucose (R01718, EC 3.2.1.10). Catalysed by oligo-1,6-glucosidase: KZE55_05205.
* Acyl-[acyl-carrier protein] <=> Acyl phosphate. Acyl-[acyl-carrier protein] + Orthophosphate <=> Acyl phosphate + Acyl-carrier protein (R12240, EC 2.3.1.274). Catalysed by phosphate acyltransferase: plsX (KZE55_06350).
* (R)-Lipoate <=> Lipoylprotein. ATP + (R)-Lipoate + Glycine cleavage system H <=> Lipoylprotein + AMP + Diphosphate (R12433, EC 6.3.1.20). Catalysed by lipoate---protein ligase: KZE55_05360, KZE55_08980.
* Dihydrolipoate <=> Dihydrolipoyl-AMP. ATP + Dihydrolipoate <=> Dihydrolipoyl-AMP + Diphosphate (R12434). Catalysed by lipoate---protein ligase: KZE55_05360, KZE55_08980.
* Daidzin <=> Daidzein. Daidzin + H2O <=> Daidzein + beta-D-Glucose (R13051, EC 3.2.1.21). Catalysed by beta-glucosidase: KZE55_03220.
* Acyl-[acyl-carrier protein] + Malonyl-[acyl-carrier protein] <=> 3-Oxoacyl-[acyl-carrier protein] + CO2 + Acyl-carrier protein (R02768, EC 2.3.1.179). Catalysed by 3-oxoacyl-[acyl-carrier-protein] synthase II: fabF.

[Other genes on the map]
* atpB (KZE55_03350): F0F1 ATP synthase subunit A [K02108]
* atpF (KZE55_03360): F0F1 ATP synthase subunit B [K02109]
* atpE (KZE55_03355): F0F1 ATP synthase subunit C [K02110]
* atpA (KZE55_03370): F0F1 ATP synthase subunit alpha [K02111; EC 7.1.2.2, 7.2.2.1]
* atpD (KZE55_03380): F0F1 ATP synthase subunit beta [K02112; EC 7.1.2.2, 7.2.2.1]
* KZE55_03365: F0F1 ATP synthase subunit delta [K02113]
* KZE55_03385: F0F1 ATP synthase subunit epsilon [K02114]
* KZE55_03375: F0F1 ATP synthase subunit gamma [K02115]
* KZE55_07345: glycosyltransferase [K02840; EC 2.4.1.-]
* KZE55_02505: NAD(P)/FAD-dependent oxidoreductase [K03885; EC 1.6.5.9]
* KZE55_06075: PBP1A family penicillin-binding protein [K05366; EC 2.4.99.28, 3.4.16.4]
* KZE55_08210: serine hydrolase [K07258; EC 3.4.16.4]
* KZE55_08840: serine hydrolase [K07258; EC 3.4.16.4]
* KZE55_04015: penicillin-binding protein [K08724]
* KZE55_02655: pyridoxal phosphate-dependent aminotransferase [K08969; EC 2.6.1.117]
* KZE55_06895: PBP1A family penicillin-binding protein [K12555; EC 2.4.99.28, 3.4.16.4]
* KZE55_06635: penicillin-binding protein 2 [K21465]

[Modules complete in this genome]
* Cysteine biosynthesis, serine => cysteine (M00021)
* Riboflavin biosynthesis, plants and bacteria, GTP => riboflavin/FMN/FAD (M00125)
* C10-C20 isoprenoid biosynthesis, bacteria (M00364)
* De novo purine biosynthesis, PRPP + glutamine => IMP (M00048)
* Adenine ribonucleotide biosynthesis, IMP => ADP,ATP (M00049)
* Guanine ribonucleotide biosynthesis, IMP => GDP,GTP (M00050)
* Pyrimidine ribonucleotide biosynthesis, UMP => UDP/UTP,CDP/CTP (M00052)
* Deoxyribonucleotide biosynthesis, ADP/GDP/CDP/UDP => dATP/dGTP/dCTP/dUTP (M00053)
* Glycolysis, core module involving three-carbon compounds (M00002)
* PRPP biosynthesis, ribose-5P => PRPP (M00005)
* Pentose phosphate pathway, oxidative phase, glucose-6P => ribulose-5P (M00006)
* Lysine biosynthesis, acetyl-DAP pathway, aspartate => lysine (M00525)
* Proline biosynthesis, glutamate => proline (M00015)
* Coenzyme A biosynthesis, pantothenate => CoA (M00120)
* Cobalamin biosynthesis, cobyrinate a,c-diamide => cobalamin (M00122)
* UDP-Glc biosynthesis, Glc => UDP-Glc (M00549)
* Galactose degradation, Leloir pathway, galactose => alpha-D-glucose-1P (M00632)
* UDP-Gal biosynthesis, Gal => UDP-Gal (M00554)
* F-type ATPase, prokaryotes and chloroplasts (M00157)
* Phosphate acetyltransferase-acetate kinase pathway, acetyl-CoA => acetate (M00579)
* Fatty acid biosynthesis, initiation (M00082)
* Fatty acid biosynthesis, elongation (M00083)
* Pyruvate oxidation, pyruvate => acetyl-CoA (M00307)
* dTDP-L-Rha biosynthesis, Glc-1P => dTDP-L-Rha (M00793)
* Pyrimidine deoxyribonucleotide biosynthesis, UDP => dTTP (M00938)
* UDP-GlcNAc biosynthesis, prokaryotes, Fru-6P => UDP-GlcNAc (M00909)
* Thiamine salvage pathway, HMP/HET => TMP (M00899)
* Cobalamin biosynthesis, anaerobic, uroporphyrinogen III => sirohydrochlorin => cobyrinate a,c-diamide (M00924)
* UDP-MurNAc biosynthesis, Fru-6P => UDP-MurNAc (M00995)
* UDP-Galf biosynthesis, UDP-Glc => UDP-Galf (M01004)

[Related pathways]
* Glycolysis / Gluconeogenesis; Citrate cycle (TCA cycle); Pentose phosphate pathway; Pentose and glucuronate interconversions; Fructose and mannose metabolism; Galactose metabolism; Fatty acid biosynthesis; Fatty acid degradation; Secondary bile acid biosynthesis; Ubiquinone and other terpenoid-quinone biosynthesis; Oxidative phosphorylation; Arginine biosynthesis; Purine metabolism; Pyrimidine metabolism; Alanine, aspartate and glutamate metabolism; Glycine, serine and threonine metabolism; Monobactam biosynthesis; Cysteine and methionine metabolism; Valine, leucine and isoleucine degradation; Valine, leucine and isoleucine biosynthesis; Lysine biosynthesis; Lysine degradation; Arginine and proline metabolism; Carbapenem biosynthesis; Tyrosine metabolism; Phenylalanine metabolism; Benzoate degradation; Fluorobenzoate degradation; Tryptophan metabolism; Taurine and hypotaurine metabolism; Selenocompound metabolism; Cyanoamino acid metabolism; D-Amino acid metabolism; Glutathione metabolism; Starch and sucrose metabolism; Other glycan degradation; Amino sugar and nucleotide sugar metabolism; Streptomycin biosynthesis; Polyketide sugar unit biosynthesis; Acarbose and validamycin biosynthesis; O-Antigen nucleotide sugar biosynthesis; Peptidoglycan biosynthesis; Teichoic acid biosynthesis; Glycerolipid metabolism; Inositol phosphate metabolism; Glycerophospholipid metabolism; Sphingolipid metabolism; Pyruvate metabolism; Xylene degradation; Chloroalkane and chloroalkene degradation; Naphthalene degradation; Glyoxylate and dicarboxylate metabolism; Propanoate metabolism; Butanoate metabolism; C5-Branched dibasic acid metabolism; One carbon pool by folate; Methane metabolism; Carbon fixation by Calvin cycle; Other carbon fixation pathways; Thiamine metabolism; Riboflavin metabolism; Vitamin B6 metabolism; Nicotinate and nicotinamide metabolism; Pantothenate and CoA biosynthesis; Biotin metabolism; Lipoic acid metabolism; Folate biosynthesis; Porphyrin metabolism; Terpenoid backbone biosynthesis; Sulfur metabolism; Degradation of flavonoids; Biosynthesis of various plant secondary metabolites
